One subsystem of Model Exported from COBRA Toolbox (emilpaulitz/PCM), a genome-scale metabolic model of an organism or community that the file does not name: 9 reactions and 5 genes.

reaction | equation | compartment | EC | gene rule | PMID
FGAM_L-glutamate amido-ligase | H2O, water + Adenosine 5-triphosphate + Glutamine + 5-phosphoribosyl-formylglycinamide + 0.447453 prot_standard => Adenosine 5-diphosphate + Orthophosphate + Glutamate + H+, proton + 5-phosphoribosyl-N-formyl glycineamidine | chloroplast | 6.3.5.3 | - | -
5-phosphoribosylamine:diphosphate phospho-alpha-D-ribosyltransferase (glutamate-amidating) | Diphosphate, Pyrophosphate + Glutamate + 5-phospho-beta-D-ribosylaminium + 0.00689183 prot_G00595 => H2O, water + Glutamine + 5-Phosphoribosyl 1-pyrophosphate | chloroplast | 2.4.2.14 | ATZin9_2G17970 | -
5-phosphoribosylamine:diphosphate phospho-alpha-D-ribosyltransferase (glutamate-amidating) (reversible) | H2O, water + Glutamine + 5-Phosphoribosyl 1-pyrophosphate + 0.00689183 prot_G00595 => Diphosphate, Pyrophosphate + Glutamate + 5-phospho-beta-D-ribosylaminium | chloroplast | 2.4.2.14 | ATZin9_2G17970 | -
5-phosphoribosylamine:diphosphate phospho-alpha-D-ribosyltransferase (glutamate-amidating) | Diphosphate, Pyrophosphate + Glutamate + 5-phospho-beta-D-ribosylaminium + 0.00678045 prot_G01074 => H2O, water + Glutamine + 5-Phosphoribosyl 1-pyrophosphate | chloroplast | 2.4.2.14 | ATZin9_4G42160 | -
5-phosphoribosylamine:diphosphate phospho-alpha-D-ribosyltransferase (glutamate-amidating) (reversible) | H2O, water + Glutamine + 5-Phosphoribosyl 1-pyrophosphate + 0.00678045 prot_G01074 => Diphosphate, Pyrophosphate + Glutamate + 5-phospho-beta-D-ribosylaminium | chloroplast | 2.4.2.14 | ATZin9_4G42160 | -
5-phosphoribosylamine:diphosphate phospho-alpha-D-ribosyltransferase (glutamate-amidating) | Diphosphate, Pyrophosphate + Glutamate + 5-phospho-beta-D-ribosylaminium + 0.00645459 prot_G01149 => H2O, water + Glutamine + 5-Phosphoribosyl 1-pyrophosphate | chloroplast | 2.4.2.14 | ATZin9_4G46140 | -
5-phosphoribosylamine:diphosphate phospho-alpha-D-ribosyltransferase (glutamate-amidating) (reversible) | H2O, water + Glutamine + 5-Phosphoribosyl 1-pyrophosphate + 0.00645459 prot_G01149 => Diphosphate, Pyrophosphate + Glutamate + 5-phospho-beta-D-ribosylaminium | chloroplast | 2.4.2.14 | ATZin9_4G46140 | -
PRAM_GAR lygase | Adenosine 5-triphosphate + Glycine + 5-phospho-beta-D-ribosylaminium + 1.8631 prot_G00268 => Adenosine 5-diphosphate + Orthophosphate + H+, proton + 5-phosphoribosylglycineamide | chloroplast | 6.3.4.13 | ATZin9_1G18730 | -
2-Formamido-5-phospo-ribosyl acetamide cyclo-ligase | Adenosine 5-triphosphate + 5-phosphoribosyl-N-formyl glycineamidine + 2.4145 prot_G00932 => Adenosine 5-diphosphate + Orthophosphate + H+, proton + 5-Aminoimidazole ribonucleotide | chloroplast | 6.3.3.1 | ATZin9_3G50280 | -

Subsystem: MetaCyc:5-aminoimidazole ribonucleotide biosynthesis I